Biosynthesis of cofactors - Pseudoalteromonas luteoviolacea (part 1 of 2)
KEGG pathway plz01240
Organism: Pseudoalteromonas luteoviolacea (Prokaryotes > Bacteria > other Gammaproteobacteria > Pseudoalteromonas)
Genes are placed on KEGG's reference pathway by orthology. The organism may not use every step.
Class: Pathway map

[Heme biosynthesis, plants and bacteria, glutamate => heme (module M00121, complete in this genome)]
(1) L-Glutamate => L-Glutamyl-tRNA(Glu). tRNA(Glu) + L-Glutamate + ATP <=> L-Glutamyl-tRNA(Glu) + Diphosphate + AMP (R05578, EC 6.1.1.17). Catalysed by glutamyl-tRNA synthetase: S4054249_18440.
(2) L-Glutamyl-tRNA(Glu) => (S)-4-Amino-5-oxopentanoate. L-Glutamyl-tRNA(Glu) + NADPH + H+ <=> (S)-4-Amino-5-oxopentanoate + tRNA(Glu) + NADP+ (R04109, EC 1.2.1.70). Catalysed by glutamyl-tRNA reductase: hemA (S4054249_17705).
(3) (S)-4-Amino-5-oxopentanoate => 5-Aminolevulinate. 5-Aminolevulinate <=> (S)-4-Amino-5-oxopentanoate (R02272, EC 5.4.3.8). Catalysed by glutamate-1-semialdehyde 2,1-aminomutase: S4054249_04920.
(4) 5-Aminolevulinate => Porphobilinogen. 2 5-Aminolevulinate <=> Porphobilinogen + 2 H2O (R00036, EC 4.2.1.24). Catalysed by porphobilinogen synthase: S4054249_00470.
(5) Porphobilinogen => Hydroxymethylbilane. 4 Porphobilinogen + H2O <=> Hydroxymethylbilane + 4 Ammonia (R00084, EC 2.5.1.61). Catalysed by hydroxymethylbilane synthase: S4054249_20140.
(6) Hydroxymethylbilane => Uroporphyrinogen III. Hydroxymethylbilane <=> Uroporphyrinogen III + H2O (R03165, EC 4.2.1.75). Catalysed by uroporphyrinogen III methyltransferase / synthase: S4054249_20135.
(7) Uroporphyrinogen III => Coproporphyrinogen III. Uroporphyrinogen III <=> Coproporphyrinogen III + 4 CO2 (R03197, EC 4.1.1.37). Catalysed by uroporphyrinogen decarboxylase: hemE (S4054249_00795).
(8) Coproporphyrinogen III => Protoporphyrinogen IX. Coproporphyrinogen III + Oxygen <=> Protoporphyrinogen IX + 2 CO2 + 2 H2O (R03220, EC 1.3.3.3). Catalysed by coproporphyrinogen III oxidase: S4054249_00125. Alternatively: Coproporphyrinogen III + 2 S-Adenosyl-L-methionine <=> Protoporphyrinogen IX + 2 CO2 + 2 L-Methionine + 2 5'-Deoxyadenosine (R06895, EC 1.3.98.3). Catalysed by oxygen-independent coproporphyrinogen III oxidase: S4054249_01235.
(9) Protoporphyrinogen IX => Protoporphyrin. Protoporphyrinogen IX + 3 Acceptor <=> Protoporphyrin + 3 Reduced acceptor (R12605, EC 1.3.99.-). Catalysed by protoporphyrinogen IX oxidase: S4054249_04930.
(10) Protoporphyrin => Heme. Protoporphyrin + Fe2+ <=> Heme + 2 H+ (R00310, EC 4.98.1.1). Catalysed by protoporphyrin/coproporphyrin ferrochelatase: hemH (S4054249_10715).

[Cobalamin biosynthesis, cobyrinate a,c-diamide => cobalamin (module M00122, complete in this genome)]
(1) Cob(II)yrinate a,c diamide => Adenosyl cobyrinate a,c diamide. 2 ATP + 2 Cob(II)yrinate a,c diamide + [Reduced NADPH---hemoprotein reductase] <=> 2 Triphosphate + 2 Adenosyl cobyrinate a,c diamide + [Oxidized NADPH---hemoprotein reductase] (R12184, EC 2.5.1.17). Catalysed by cob(I)alamin adenosyltransferase: S4054249_05060.
(2) Adenosyl cobyrinate a,c diamide => Adenosyl cobyrinate hexaamide. Adenosyl cobyrinate a,c diamide + 4 L-Glutamine + 4 ATP + 4 H2O <=> Adenosyl cobyrinate hexaamide + 4 L-Glutamate + 4 Orthophosphate + 4 ADP (R05225, EC 6.3.5.10). Catalysed by adenosylcobyric acid synthase: S4054249_05055.
(3) Adenosyl cobyrinate hexaamide => Adenosyl cobinamide. ATP + Adenosyl cobyrinate hexaamide + (R)-1-Aminopropan-2-ol <=> ADP + Orthophosphate + Adenosyl cobinamide (R07302, EC 6.3.1.10). Catalysed by adenosylcobinamide-phosphate synthase: S4054249_03230.
(4) Adenosyl cobinamide => Adenosyl cobinamide phosphate. Adenosyl cobinamide + ATP <=> Adenosyl cobinamide phosphate + ADP (R05221, EC 2.7.1.156). Catalysed by adenosylcobinamide kinase / adenosylcobinamide-phosphate guanylyltransferase: S4054249_05050. Alternatively: Adenosyl cobinamide + GTP <=> Adenosyl cobinamide phosphate + GDP (R06558, EC 2.7.1.156). Catalysed by adenosylcobinamide kinase / adenosylcobinamide-phosphate guanylyltransferase: S4054249_05050.
* Alternative to steps 3-4: Adenosyl cobyrinate hexaamide => Adenosyl cobinamide phosphate. Adenosyl cobyrinate hexaamide + D-1-Aminopropan-2-ol O-phosphate + ATP <=> Adenosyl cobinamide phosphate + ADP + Orthophosphate (R06529, EC 6.3.1.10). Catalysed by adenosylcobinamide-phosphate synthase: S4054249_03230.
(5) Adenosyl cobinamide phosphate => Adenosine-GDP-cobinamide. Adenosyl cobinamide phosphate + GTP <=> Adenosine-GDP-cobinamide + Diphosphate (R05222, EC 2.7.7.62). Catalysed by adenosylcobinamide kinase / adenosylcobinamide-phosphate guanylyltransferase: S4054249_05050.
(6) New starting compound: Dimethylbenzimidazole => N1-(5-Phospho-alpha-D-ribosyl)-5,6-dimethylbenzimidazole. Nicotinate D-ribonucleotide + Dimethylbenzimidazole <=> Nicotinate + N1-(5-Phospho-alpha-D-ribosyl)-5,6-dimethylbenzimidazole + H+ (R04148, EC 2.4.2.21). Catalysed by nicotinate-nucleotide--dimethylbenzimidazole phosphoribosyltransferase: S4054249_05040.
(7) N1-(5-Phospho-alpha-D-ribosyl)-5,6-dimethylbenzimidazole => alpha-Ribazole. N1-(5-Phospho-alpha-D-ribosyl)-5,6-dimethylbenzimidazole + H2O <=> alpha-Ribazole + Orthophosphate (R04594, EC 3.1.3.73). Catalysed by alpha-ribazole phosphatase: S4054249_05025.
(8) Adenosine-GDP-cobinamide + alpha-Ribazole => Cobamide coenzyme. Cobamide coenzyme + GMP <=> Adenosine-GDP-cobinamide + alpha-Ribazole (R05223, EC 2.7.8.26). Catalysed by adenosylcobinamide-GDP ribazoletransferase: S4054249_05045.

[Pimeloyl-ACP biosynthesis, BioC-BioH pathway, malonyl-ACP => pimeloyl-ACP (module M00572, complete in this genome)]
(1) Malonyl-[acyl-carrier protein] => Malonyl-[acp] methyl ester. S-Adenosyl-L-methionine + Malonyl-[acyl-carrier protein] <=> S-Adenosyl-L-homocysteine + Malonyl-[acp] methyl ester (R09543, EC 2.1.1.197). Catalysed by malonyl-CoA O-methyltransferase: S4054249_09645.
(2) Malonyl-[acp] methyl ester => 3-Ketoglutaryl-[acp] methyl ester. Malonyl-[acp] methyl ester + Malonyl-[acyl-carrier protein] <=> 3-Ketoglutaryl-[acp] methyl ester + CO2 + Acyl-carrier protein (R10115, EC 2.3.1.179, 2.3.1.41). Catalysed by 3-oxoacyl-[acyl-carrier-protein] synthase I: S4054249_00665, S4054249_08645; 3-oxoacyl-[acyl-carrier-protein] synthase II: S4054249_13820, S4054249_14440.
(3) 3-Ketoglutaryl-[acp] methyl ester => 3-Hydroxyglutaryl-[acp] methyl ester. 3-Ketoglutaryl-[acp] methyl ester + NADPH + H+ <=> 3-Hydroxyglutaryl-[acp] methyl ester + NADP+ (R10116, EC 1.1.1.100). Catalysed by 3-oxoacyl-[acyl-carrier protein] reductase: S4054249_06250, fabG (S4054249_13755), S4054249_13800, fabG (S4054249_13870), fabG (S4054249_14450).
(4) 3-Hydroxyglutaryl-[acp] methyl ester => Enoylglutaryl-[acp] methyl ester. 3-Hydroxyglutaryl-[acp] methyl ester <=> Enoylglutaryl-[acp] methyl ester + H2O (R10117, EC 4.2.1.59). Catalysed by 3-hydroxyacyl-[acyl-carrier-protein] dehydratase: S4054249_06670, S4054249_13805.
(5) Enoylglutaryl-[acp] methyl ester => Glutaryl-[acp] methyl ester. Enoylglutaryl-[acp] methyl ester + NADPH + H+ <=> Glutaryl-[acp] methyl ester + NADP+ (R10118, EC 1.3.1.10). Catalysed by enoyl-[acyl-carrier protein] reductase I: S4054249_25120.
(6) Glutaryl-[acp] methyl ester => 3-Ketopimeloyl-[acp] methyl ester. Glutaryl-[acp] methyl ester + Malonyl-[acyl-carrier protein] <=> 3-Ketopimeloyl-[acp] methyl ester + CO2 + Acyl-carrier protein (R10119, EC 2.3.1.179, 2.3.1.41). Catalysed by 3-oxoacyl-[acyl-carrier-protein] synthase I: S4054249_00665, S4054249_08645; 3-oxoacyl-[acyl-carrier-protein] synthase II: S4054249_13820, S4054249_14440.
(7) 3-Ketopimeloyl-[acp] methyl ester => 3-Hydroxypimeloyl-[acp] methyl ester. 3-Ketopimeloyl-[acp] methyl ester + NADPH + H+ <=> 3-Hydroxypimeloyl-[acp] methyl ester + NADP+ (R10120, EC 1.1.1.100). Catalysed by 3-oxoacyl-[acyl-carrier protein] reductase: S4054249_06250, fabG, S4054249_13800.
(8) 3-Hydroxypimeloyl-[acp] methyl ester => Enoylpimeloyl-[acp] methyl ester. 3-Hydroxypimeloyl-[acp] methyl ester <=> Enoylpimeloyl-[acp] methyl ester + H2O (R10121, EC 4.2.1.59). Catalysed by 3-hydroxyacyl-[acyl-carrier-protein] dehydratase: S4054249_06670, S4054249_13805.
(9) Enoylpimeloyl-[acp] methyl ester => Pimeloyl-[acyl-carrier protein] methyl ester. Enoylpimeloyl-[acp] methyl ester + NADPH + H+ <=> Pimeloyl-[acyl-carrier protein] methyl ester + NADP+ (R10122, EC 1.3.1.10). Catalysed by enoyl-[acyl-carrier protein] reductase I: S4054249_25120.
(10) Pimeloyl-[acyl-carrier protein] methyl ester => Pimeloyl-[acyl-carrier protein]. Pimeloyl-[acyl-carrier protein] methyl ester + H2O <=> Pimeloyl-[acyl-carrier protein] + Methanol (R09725, EC 3.1.1.85). Catalysed by pimeloyl-[acyl-carrier protein] methyl ester esterase: S4054249_02015.

[Riboflavin biosynthesis, plants and bacteria, GTP => riboflavin/FMN/FAD (module M00125, complete in this genome)]
(1) GTP => 2,5-Diamino-6-(5-phospho-D-ribosylamino)pyrimidin-4(3H)-one. GTP + 4 H2O <=> Formate + 2,5-Diamino-6-(5-phospho-D-ribosylamino)pyrimidin-4(3H)-one + 2 Orthophosphate (R00425, EC 3.5.4.25). Catalysed by GTP cyclohydrolase II: S4054249_05240; 3,4-dihydroxy 2-butanone 4-phosphate synthase / GTP cyclohydrolase II: S4054249_05480.
(2) 2,5-Diamino-6-(5-phospho-D-ribosylamino)pyrimidin-4(3H)-one => 5-Amino-6-(5'-phosphoribosylamino)uracil. 2,5-Diamino-6-(5-phospho-D-ribosylamino)pyrimidin-4(3H)-one + H2O <=> 5-Amino-6-(5'-phosphoribosylamino)uracil + Ammonia (R03459, EC 3.5.4.26). Catalysed by diaminohydroxyphosphoribosylaminopyrimidine deaminase / 5-amino-6-(5-phosphoribosylamino)uracil reductase: ribD (S4054249_05470).
(3) 5-Amino-6-(5'-phosphoribosylamino)uracil => 5-Amino-6-(5'-phospho-D-ribitylamino)uracil. 5-Amino-6-(5'-phospho-D-ribitylamino)uracil + NADP+ <=> 5-Amino-6-(5'-phosphoribosylamino)uracil + NADPH + H+ (R03458, EC 1.1.1.193). Catalysed by diaminohydroxyphosphoribosylaminopyrimidine deaminase / 5-amino-6-(5-phosphoribosylamino)uracil reductase: ribD.
(4) 5-Amino-6-(5'-phospho-D-ribitylamino)uracil => 5-Amino-6-(1-D-ribitylamino)uracil. 5-Amino-6-(5'-phospho-D-ribitylamino)uracil + H2O <=> 5-Amino-6-(1-D-ribitylamino)uracil + Orthophosphate (R07280, EC 3.1.3.104). Catalysed by FMN hydrolase / 5-amino-6-(5-phospho-D-ribitylamino)uracil phosphatase: S4054249_20185.
(5) New starting compound: D-Ribulose 5-phosphate => L-3,4-Dihydroxybutan-2-one 4-phosphate. D-Ribulose 5-phosphate <=> L-3,4-Dihydroxybutan-2-one 4-phosphate + Formate (R07281, EC 4.1.99.12). Catalysed by 3,4-dihydroxy 2-butanone 4-phosphate synthase / GTP cyclohydrolase II: S4054249_05480.
(6) 5-Amino-6-(1-D-ribitylamino)uracil + L-3,4-Dihydroxybutan-2-one 4-phosphate => 6,7-Dimethyl-8-(D-ribityl)lumazine. 5-Amino-6-(1-D-ribitylamino)uracil + L-3,4-Dihydroxybutan-2-one 4-phosphate <=> 6,7-Dimethyl-8-(D-ribityl)lumazine + 2 H2O + Orthophosphate (R04457, EC 2.5.1.78). Catalysed by 6,7-dimethyl-8-ribityllumazine synthase: ribH (S4054249_05485).
(7) 6,7-Dimethyl-8-(D-ribityl)lumazine => Riboflavin. 2 6,7-Dimethyl-8-(D-ribityl)lumazine <=> Riboflavin + 5-Amino-6-(1-D-ribitylamino)uracil (R00066, EC 2.5.1.9). Catalysed by riboflavin synthase: S4054249_05475, S4054249_09705.
(8) Riboflavin => FMN. ATP + Riboflavin <=> ADP + FMN (R00549, EC 2.7.1.26). Catalysed by riboflavin kinase / FMN adenylyltransferase: S4054249_15990.
(9) FMN => FAD. ATP + FMN <=> Diphosphate + FAD (R00161, EC 2.7.7.2). Catalysed by riboflavin kinase / FMN adenylyltransferase: S4054249_15990.

[Ubiquinone biosynthesis, prokaryotes, chorismate (+ polyprenyl-PP) => ubiquinol (module M00117, complete in this genome)]
(1) Chorismate <=> 4-Hydroxybenzoate. 4-Hydroxybenzoate + Pyruvate <=> Chorismate (R01302, EC 4.1.3.40). Catalysed by chorismate lyase: S4054249_04770.
(2) 4-Hydroxybenzoate + all-trans-Polyprenyl diphosphate => 4-Hydroxy-3-polyprenylbenzoate. all-trans-Polyprenyl diphosphate + 4-Hydroxybenzoate <=> 4-Hydroxy-3-polyprenylbenzoate + Diphosphate (R05000, EC 2.5.1.39). Catalysed by 4-hydroxybenzoate polyprenyltransferase: ubiA (S4054249_04775).
(3) 4-Hydroxy-3-polyprenylbenzoate => 2-Polyprenylphenol. 2-Polyprenylphenol + CO2 <=> 4-Hydroxy-3-polyprenylbenzoate (R04985, EC 4.1.1.98). Catalysed by 4-hydroxy-3-polyprenylbenzoate decarboxylase: S4054249_20110; flavin prenyltransferase: S4054249_03510.
(4) 2-Polyprenylphenol => 2-Polyprenyl-6-hydroxyphenol. 2-Polyprenylphenol + NADPH + H+ + Oxygen <=> 2-Polyprenyl-6-hydroxyphenol + NADP+ + H2O (R08768, EC 1.14.13.240). Catalysed by 2-polyprenylphenol 6-hydroxylase: S4054249_02560.
(5) 2-Polyprenyl-6-hydroxyphenol => 2-Polyprenyl-6-methoxyphenol. 2-Polyprenyl-6-hydroxyphenol + S-Adenosyl-L-methionine <=> 2-Polyprenyl-6-methoxyphenol + S-Adenosyl-L-homocysteine (R08769, EC 2.1.1.222). Catalysed by 2-polyprenyl-6-hydroxyphenyl methylase / 3-demethylubiquinone-9 3-methyltransferase: S4054249_09480.
(6) 2-Polyprenyl-6-methoxyphenol => 2-Methoxy-6-all-trans-polyprenyl-1,4-benzoquinol. 2-Polyprenyl-6-methoxyphenol + Oxygen <=> 2-Methoxy-6-all-trans-polyprenyl-1,4-benzoquinol + H2O (R12658, EC 1.14.13.-). Catalysed by 2-octaprenyl-6-methoxyphenol hydroxylase: S4054249_02555.
(7) 2-Methoxy-6-all-trans-polyprenyl-1,4-benzoquinol => 5-Methoxy-2-methyl-3-(all-trans-polyprenyl)benzene-1,4-diol. S-Adenosyl-L-methionine + 2-Methoxy-6-all-trans-polyprenyl-1,4-benzoquinol <=> S-Adenosyl-L-homocysteine + 5-Methoxy-2-methyl-3-(all-trans-polyprenyl)benzene-1,4-diol (R09737, EC 2.1.1.201). Catalysed by demethylmenaquinone methyltransferase / 2-methoxy-6-polyprenyl-1,4-benzoquinol methylase: ubiE (S4054249_00515).
(8) 5-Methoxy-2-methyl-3-(all-trans-polyprenyl)benzene-1,4-diol => 3-Demethylubiquinol. 5-Methoxy-2-methyl-3-(all-trans-polyprenyl)benzene-1,4-diol + Reduced acceptor + Oxygen <=> 3-Demethylubiquinol + Acceptor + H2O (R12067, EC 1.14.99.60). Catalysed by 3-demethoxyubiquinol 3-hydroxylase: S4054249_17805; 3-demethoxyubiquinol 3-hydroxylase: S4054249_21165.
(9) 3-Demethylubiquinol => Ubiquinol. S-Adenosyl-L-methionine + 3-Demethylubiquinol <=> S-Adenosyl-L-homocysteine + Ubiquinol (R12657, EC 2.1.1.64). Catalysed by 2-polyprenyl-6-hydroxyphenyl methylase / 3-demethylubiquinone-9 3-methyltransferase: S4054249_09480.

[Tetrahydrofolate biosynthesis, GTP => THF (module M00126, complete in this genome)]
(1) GTP => Formamidopyrimidine nucleoside triphosphate. GTP + H2O <=> Formamidopyrimidine nucleoside triphosphate (R00428, EC 3.5.4.16). Catalysed by GTP cyclohydrolase IA: S4054249_20260; GTP cyclohydrolase IB: S4054249_03245.
(2) Formamidopyrimidine nucleoside triphosphate => 2,5-Diaminopyrimidine nucleoside triphosphate. Formamidopyrimidine nucleoside triphosphate + H2O <=> 2,5-Diaminopyrimidine nucleoside triphosphate + Formate (R05046, EC 3.5.4.16). Catalysed by GTP cyclohydrolase IA: S4054249_20260; GTP cyclohydrolase IB: S4054249_03245.
(3) 2,5-Diaminopyrimidine nucleoside triphosphate <=> 2,5-Diamino-6-(5'-triphosphoryl-3',4'-trihydroxy-2'-oxopentyl)-amino-4-oxopyrimidine (R05048, EC 3.5.4.16). Catalysed by GTP cyclohydrolase IA: S4054249_20260; GTP cyclohydrolase IB: S4054249_03245.
(4) 2,5-Diamino-6-(5'-triphosphoryl-3',4'-trihydroxy-2'-oxopentyl)-amino-4-oxopyrimidine => 7,8-Dihydroneopterin 3'-triphosphate. 7,8-Dihydroneopterin 3'-triphosphate + H2O <=> 2,5-Diamino-6-(5'-triphosphoryl-3',4'-trihydroxy-2'-oxopentyl)-amino-4-oxopyrimidine (R04639, EC 3.5.4.16). Catalysed by GTP cyclohydrolase IA: S4054249_20260; GTP cyclohydrolase IB: S4054249_03245.
(5) 7,8-Dihydroneopterin 3'-triphosphate => Dihydroneopterin phosphate. 7,8-Dihydroneopterin 3'-triphosphate + H2O <=> Dihydroneopterin phosphate + Diphosphate (R04638, EC 3.6.1.67). Catalysed by dihydroneopterin triphosphate diphosphatase: S4054249_21345.
(6) Dihydroneopterin phosphate => 7,8-Dihydroneopterin. Reaction R04621. No gene is listed for this step.
* Alternative to steps 5-6: 7,8-Dihydroneopterin 3'-triphosphate => 7,8-Dihydroneopterin. 7,8-Dihydroneopterin 3'-triphosphate + 3 H2O <=> 7,8-Dihydroneopterin + 3 Orthophosphate (R04620, EC 3.1.3.1). Catalysed by alkaline phosphatase: S4054249_07170, S4054249_18825, S4054249_22630, S4054249_22725; alkaline phosphatase D: S4054249_03840, S4054249_16335, S4054249_22625, S4054249_23270.
(7) 7,8-Dihydroneopterin => 6-(Hydroxymethyl)-7,8-dihydropterin. 7,8-Dihydroneopterin <=> Glycolaldehyde + 6-(Hydroxymethyl)-7,8-dihydropterin (R03504, EC 4.1.2.25). Catalysed by 7,8-dihydroneopterin aldolase/epimerase/oxygenase: folB (S4054249_04815).
(8) 6-(Hydroxymethyl)-7,8-dihydropterin => 6-Hydroxymethyl-7,8-dihydropterin diphosphate. ATP + 6-(Hydroxymethyl)-7,8-dihydropterin <=> AMP + 6-Hydroxymethyl-7,8-dihydropterin diphosphate (R03503, EC 2.7.6.3). Catalysed by 2-amino-4-hydroxy-6-hydroxymethyldihydropteridine diphosphokinase: S4054249_03625, S4054249_04820.
(9) From the product of step 7: 6-(Hydroxymethyl)-7,8-dihydropterin => Dihydropteroate. 6-(Hydroxymethyl)-7,8-dihydropterin + 4-Aminobenzoate <=> Dihydropteroate + H2O (R03066, EC 2.5.1.15). Catalysed by dihydropteroate synthase: folP (S4054249_15455).
(10) From the product of step 8: 6-Hydroxymethyl-7,8-dihydropterin diphosphate => Dihydropteroate. 6-Hydroxymethyl-7,8-dihydropterin diphosphate + 4-Aminobenzoate <=> Diphosphate + Dihydropteroate (R03067, EC 2.5.1.15). Catalysed by dihydropteroate synthase: folP.
(11) Dihydropteroate => Dihydrofolate. ATP + Dihydropteroate + L-Glutamate <=> ADP + Orthophosphate + Dihydrofolate (R02237, EC 6.3.2.12, 6.3.2.17). Catalysed by dihydrofolate synthase / folylpolyglutamate synthase: S4054249_17080.
(12) Dihydrofolate <=> Tetrahydrofolate. Tetrahydrofolate + NAD+ <=> Dihydrofolate + NADH + H+ (R00936, EC 1.5.1.3). Catalysed by dihydrofolate reductase: S4054249_03310. Alternatively: Tetrahydrofolate + NADP+ <=> Dihydrofolate + NADPH + H+ (R00939, EC 1.5.1.3). Catalysed by dihydrofolate reductase: S4054249_03310.

[Siroheme biosynthesis, glutamyl-tRNA => siroheme (module M00846, complete in this genome)]
(1) L-Glutamyl-tRNA(Glu) => (S)-4-Amino-5-oxopentanoate. Reaction R04109 (hemA), as in step 2 of module M00121.
(2) (S)-4-Amino-5-oxopentanoate => 5-Aminolevulinate. Reaction R02272 (S4054249_04920), as in step 3 of module M00121.
(3) 5-Aminolevulinate => Porphobilinogen. Reaction R00036 (S4054249_00470), as in step 4 of module M00121.
(4) Porphobilinogen => Hydroxymethylbilane. Reaction R00084 (S4054249_20140), as in step 5 of module M00121.
(5) Hydroxymethylbilane => Uroporphyrinogen III. Reaction R03165 (S4054249_20135), as in step 6 of module M00121.
(6) Uroporphyrinogen III => Precorrin 2. 2 S-Adenosyl-L-methionine + Uroporphyrinogen III <=> 2 S-Adenosyl-L-homocysteine + Precorrin 2 (R03194, EC 2.1.1.107). Catalysed by uroporphyrin-III C-methyltransferase / precorrin-2 dehydrogenase / sirohydrochlorin ferrochelatase: cysG (S4054249_19610); uroporphyrinogen III methyltransferase / synthase: S4054249_20135.
(7) Precorrin 2 => Sirohydrochlorin. Precorrin 2 + NAD+ <=> Sirohydrochlorin + NADH + H+ (R03947, EC 1.3.1.76). Catalysed by uroporphyrin-III C-methyltransferase / precorrin-2 dehydrogenase / sirohydrochlorin ferrochelatase: cysG.
(8) Sirohydrochlorin => Siroheme. Siroheme + 2 H+ <=> Fe2+ + Sirohydrochlorin (R02864, EC 4.99.1.4). Catalysed by uroporphyrin-III C-methyltransferase / precorrin-2 dehydrogenase / sirohydrochlorin ferrochelatase: cysG.

[Pyridoxal phosphate biosynthesis, erythrose-4P => pyridoxal-P (module M00124, complete in this genome)]
(1) D-Erythrose 4-phosphate <=> 4-Phospho-D-erythronate. D-Erythrose 4-phosphate + NAD+ + H2O <=> 4-Phospho-D-erythronate + NADH + H+ (R01825, EC 1.2.1.72). Catalysed by D-erythrose 4-phosphate dehydrogenase: gapA (S4054249_03575).
(2) 4-Phospho-D-erythronate <=> 2-Oxo-3-hydroxy-4-phosphobutanoate. 4-Phospho-D-erythronate + NAD+ <=> 2-Oxo-3-hydroxy-4-phosphobutanoate + NADH + H+ (R04210, EC 1.1.1.290). Catalysed by erythronate-4-phosphate dehydrogenase: S4054249_17105.
(3) 2-Oxo-3-hydroxy-4-phosphobutanoate <=> O-Phospho-4-hydroxy-L-threonine. O-Phospho-4-hydroxy-L-threonine + 2-Oxoglutarate <=> 2-Oxo-3-hydroxy-4-phosphobutanoate + L-Glutamate (R05085, EC 2.6.1.52). Catalysed by phosphoserine aminotransferase: S4054249_09490.
(4) O-Phospho-4-hydroxy-L-threonine => 2-Amino-3-oxo-4-phosphonooxybutyrate. O-Phospho-4-hydroxy-L-threonine + NAD+ <=> 2-Amino-3-oxo-4-phosphonooxybutyrate + NADH + H+ (R05681, EC 1.1.1.262). Catalysed by 4-hydroxythreonine-4-phosphate dehydrogenase: S4054249_05735.
(5) 2-Amino-3-oxo-4-phosphonooxybutyrate => 3-Amino-2-oxopropyl phosphate. 2-Amino-3-oxo-4-phosphonooxybutyrate <=> 3-Amino-2-oxopropyl phosphate + CO2 (R07406, EC 1.1.1.262). Catalysed by 4-hydroxythreonine-4-phosphate dehydrogenase: S4054249_05735.
(6) 3-Amino-2-oxopropyl phosphate => Pyridoxine phosphate. 3-Amino-2-oxopropyl phosphate + 1-Deoxy-D-xylulose 5-phosphate <=> Pyridoxine phosphate + Orthophosphate + 2 H2O (R05838, EC 2.6.99.2). Catalysed by pyridoxine 5-phosphate synthase: S4054249_15615.
(7) Pyridoxine phosphate => Pyridoxal phosphate. Pyridoxine phosphate + Oxygen <=> Hydrogen peroxide + Pyridoxal phosphate (R00278, EC 1.4.3.5). Catalysed by pyridoxamine 5'-phosphate oxidase: S4054249_02395, S4054249_12940.

[Pyrimidine ribonucleotide biosynthesis, UMP => UDP/UTP,CDP/CTP (module M00052, complete in this genome)]
(1) UMP <=> UDP. ATP + UMP <=> ADP + UDP (R00158, EC 2.7.4.22). Catalysed by uridylate kinase: S4054249_06625.
